Arginine and proline metabolism in Streptococcus pneumoniae EU NP01
Subsystem of AGORA2 Streptococcus pneumoniae EU NP01, a genome-scale metabolic model of Streptococcus pneumoniae EU NP01, version 2.01. It holds 13 reactions and 9 genes.

1. 5-deoxyadenosine nuclosidase
   5-Deoxyadenosine + Water => 5-deoxyribose + Adenine  (cytosol)

2. Adenosylmethionine Decarboxylase, EC 4.1.1.50
   S-Adenosyl-L-methionine + proton => S-Adenosylmethioninamine + Carbon dioxide  (cytosol)

3. Arginine deiminase, EC 3.5.3.6
   L-arginine + Water => L-citrulline + Ammonium  (cytosol)
   Genes: SPAR136_RS14440

4. arginine decarboxylase, EC 4.1.1.19
   L-arginine + proton => agmatinium(2+) + Carbon dioxide  (cytosol)
   Genes: SPAR136_RS07990

5. Agmantine deiminase, EC 3.5.3.12
   agmatinium(2+) + Water => N-Carbamoylputrescine + Ammonium  (cytosol)
   Genes: SPAR136_RS08020

6. Carbamate kinase, EC 2.7.2.2
   ATP + Carbon dioxide + Ammonium <=> ADP + Carbamoyl phosphate + 2 proton  (cytosol)
   Genes: SPAR136_RS14450

7. L-Erythro-4-Hydroxyglutamate:2-Oxoglutarate Aminotransferase, EC 2.6.1.1
   2-Oxoglutarate + erythro-4-hydroxy-L-glutamate(1-) => 4-hydroxy-2-oxoglutarate(2-) + L-glutamate  (cytosol)
   Genes: SPAR136_RS10860

8. glutamate 5-kinase, EC 2.7.2.11
   ATP + L-glutamate => ADP + L-Glutamate 5-phosphate  (cytosol)
   Genes: 760877.3.928.peg

9. Glutamate-5-semialdehyde dehydrogenase, reversible, EC 1.2.1.41
   L-Glutamate 5-phosphate + proton + Nicotinamide adenine dinucleotide phosphate - reduced <=> L-Glutamate 5-semialdehyde + Nicotinamide adenine dinucleotide phosphate + hydrogenphosphate  (cytosol)
   Genes: 760877.3.929.peg

10. methylthioadenosine nucleosidase, EC 3.2.2.16
   5-Methylthioadenosine + Water => 5-Methylthio-D-ribose + Adenine  (cytosol)
   Genes: SPAR136_RS08355 and SPAR136_RS08355

11. ornithine transaminase, EC 2.6.1.13
   2-Oxoglutarate + Ornithine => L-Glutamate 5-semialdehyde + L-glutamate  (cytosol)

12. L-ProlineNADP+ 5-oxidoreductase, EC 1.5.1.2
   Nicotinamide adenine dinucleotide phosphate + L-proline <=> 1-Pyrroline-5-carboxylate + 2 proton + Nicotinamide adenine dinucleotide phosphate - reduced  (cytosol)
   Genes: SPAR136_RS08080

13. L-ProlineNAD+ 5-Oxidoreductase, EC 1.5.1.2, 1.5.99.8
   Nicotinamide adenine dinucleotide + L-proline => 1-Pyrroline-5-carboxylate + 2 proton + Nicotinamide adenine dinucleotide - reduced  (cytosol)
   Genes: SPAR136_RS08080